A KEGG organism pathway
Organism: Thermotoga maritima MSB8 (Prokaryotes > Bacteria > Thermotogota > Thermotoga)
Projected from a reference pathway through KEGG orthologs, so not all of it need apply to this organism.

## Reaction sequence 1
1) L-Aspartate => Iminoaspartate. L-Aspartate + NAD+ <=> Iminoaspartate + NADH + H+ (R07410, EC 1.4.1.21). Catalysed by aspartate dehydrogenase: THEMA_06030. Alternatively: L-Aspartate + NADP+ <=> Iminoaspartate + NADPH + H+ (R07407, EC 1.4.1.21). Catalysed by aspartate dehydrogenase: THEMA_06030.
2) Iminoaspartate => Quinolinate. Quinolinate + 2 H2O + Orthophosphate <=> Iminoaspartate + Glycerone phosphate (R04292, EC 2.5.1.72). Catalysed by quinolinate synthase: THEMA_06025.
3) Quinolinate => Nicotinate D-ribonucleotide. Nicotinate D-ribonucleotide + Diphosphate + CO2 <=> Quinolinate + 5-Phospho-alpha-D-ribose 1-diphosphate (R03348, EC 2.4.2.19). Catalysed by nicotinate-nucleotide pyrophosphorylase (carboxylating): THEMA_06020.
4) Nicotinate D-ribonucleotide => Deamino-NAD+. ATP + Nicotinate D-ribonucleotide <=> Diphosphate + Deamino-NAD+ (R03005, EC 2.7.7.18). Catalysed by nicotinate-nucleotide adenylyltransferase: nadD (THEMA_04320).
5) Deamino-NAD+ => NAD+. ATP + Deamino-NAD+ + Ammonia <=> AMP + Diphosphate + NAD+ (R00189, EC 6.3.1.5). Catalysed by NAD+ synthase: THEMA_01440. Alternatively: ATP + Deamino-NAD+ + L-Glutamine + H2O <=> AMP + Diphosphate + NAD+ + L-Glutamate (R00257, EC 6.3.5.1). Catalysed by NAD+ synthase (glutamine-hydrolysing): THEMA_08070.

## Reaction sequence 2
1) L-Glutamine => Carbamoyl phosphate. 2 ATP + L-Glutamine + HCO3- + H2O <=> 2 ADP + Orthophosphate + L-Glutamate + Carbamoyl phosphate (R00575, EC 6.3.5.5). Catalysed by carbamoyl-phosphate synthase large subunit: THEMA_01890; carbamoyl-phosphate synthase small subunit: THEMA_01885.
2) Carbamoyl phosphate => N-Carbamoyl-L-aspartate. Carbamoyl phosphate + L-Aspartate <=> Orthophosphate + N-Carbamoyl-L-aspartate (R01397, EC 2.1.3.2). Catalysed by aspartate carbamoyltransferase: pyrB (THEMA_06035).
3) N-Carbamoyl-L-aspartate => (S)-Dihydroorotate. (S)-Dihydroorotate + H2O <=> N-Carbamoyl-L-aspartate (R01993, EC 3.5.2.3). Catalysed by dihydroorotase: THEMA_03045.
4) (S)-Dihydroorotate => Orotate. (S)-Dihydroorotate + NAD+ <=> Orotate + H+ + NADH (R01869, EC 1.3.1.14). Catalysed by dihydroorotate dehydrogenase electron transfer subunit: THEMA_03050; dihydroorotate dehydrogenase (NAD+) catalytic subunit: THEMA_03055.
5) Orotate + 5-Phospho-alpha-D-ribose 1-diphosphate => Orotidine 5'-phosphate. Orotidine 5'-phosphate + Diphosphate <=> Orotate + 5-Phospho-alpha-D-ribose 1-diphosphate (R01870, EC 2.4.2.10). Catalysed by orotate phosphoribosyltransferase: THEMA_03065.
6) Orotidine 5'-phosphate => UMP. Orotidine 5'-phosphate <=> UMP + CO2 (R00965, EC 4.1.1.23). Catalysed by orotidine-5'-phosphate decarboxylase: THEMA_03060.

## Reaction sequence 3
1) Pantothenate => D-4'-Phosphopantothenate. ATP + Pantothenate <=> ADP + D-4'-Phosphopantothenate (R03018, EC 2.7.1.33). Catalysed by type III pantothenate kinase: THEMA_00220.
2) D-4'-Phosphopantothenate => (R)-4'-Phosphopantothenoyl-L-cysteine. CTP + D-4'-Phosphopantothenate + L-Cysteine <=> CMP + Diphosphate + (R)-4'-Phosphopantothenoyl-L-cysteine (R04231, EC 6.3.2.5). Catalysed by phosphopantothenoylcysteine decarboxylase / phosphopantothenate---cysteine ligase: THEMA_05805.
3) (R)-4'-Phosphopantothenoyl-L-cysteine => Pantetheine 4'-phosphate. (R)-4'-Phosphopantothenoyl-L-cysteine <=> Pantetheine 4'-phosphate + CO2 (R03269, EC 4.1.1.36). Catalysed by phosphopantothenoylcysteine decarboxylase / phosphopantothenate---cysteine ligase: THEMA_05805.
4) Pantetheine 4'-phosphate => Dephospho-CoA. ATP + Pantetheine 4'-phosphate <=> Diphosphate + Dephospho-CoA (R03035, EC 2.7.7.3). Catalysed by pantetheine-phosphate adenylyltransferase: THEMA_00950.
5) Dephospho-CoA => CoA. ATP + Dephospho-CoA <=> ADP + CoA (R00130, EC 2.7.1.24). Catalysed by dephospho-CoA kinase: THEMA_07390.

## Reaction sequence 4
1) Tetrahydrofolate => 5,10-Methylenetetrahydrofolate. 5,10-Methylenetetrahydrofolate + Glycine + H2O <=> Tetrahydrofolate + L-Serine (R00945, EC 2.1.2.1). Catalysed by glycine hydroxymethyltransferase: glyA (THEMA_01060).
2) 5,10-Methylenetetrahydrofolate <=> 5,10-Methenyltetrahydrofolate. 5,10-Methylenetetrahydrofolate + NADP+ <=> 5,10-Methenyltetrahydrofolate + NADPH (R01220, EC 1.5.1.5). Catalysed by methylenetetrahydrofolate dehydrogenase (NADP+) / methenyltetrahydrofolate cyclohydrolase: THEMA_05390.
3) 5,10-Methenyltetrahydrofolate <=> 10-Formyltetrahydrofolate. 5,10-Methenyltetrahydrofolate + H2O <=> 10-Formyltetrahydrofolate + H+ (R01655, EC 3.5.4.9). Catalysed by methylenetetrahydrofolate dehydrogenase (NADP+) / methenyltetrahydrofolate cyclohydrolase: THEMA_05390.
4) 10-Formyltetrahydrofolate => Tetrahydrofolate. Tetrahydrofolate + Formate + ATP <=> ADP + Orthophosphate + 10-Formyltetrahydrofolate (R00943, EC 6.3.4.3). Catalysed by formate--tetrahydrofolate ligase: THEMA_05395.

## Reaction sequence 5 (genes listed for only part of it)
1) GTP => 2,5-Diamino-6-(5-phospho-D-ribosylamino)pyrimidin-4(3H)-one. GTP + 4 H2O <=> Formate + 2,5-Diamino-6-(5-phospho-D-ribosylamino)pyrimidin-4(3H)-one + 2 Orthophosphate (R00425, EC 3.5.4.25). Catalysed by 3,4-dihydroxy 2-butanone 4-phosphate synthase / GTP cyclohydrolase II: THEMA_05065.
2) 2,5-Diamino-6-(5-phospho-D-ribosylamino)pyrimidin-4(3H)-one => 5-Amino-6-(5'-phosphoribosylamino)uracil. 2,5-Diamino-6-(5-phospho-D-ribosylamino)pyrimidin-4(3H)-one + H2O <=> 5-Amino-6-(5'-phosphoribosylamino)uracil + Ammonia (R03459, EC 3.5.4.26). Catalysed by diaminohydroxyphosphoribosylaminopyrimidine deaminase / 5-amino-6-(5-phosphoribosylamino)uracil reductase: THEMA_05055.
3) 5-Amino-6-(5'-phosphoribosylamino)uracil => 5-Amino-6-(5'-phospho-D-ribitylamino)uracil. 5-Amino-6-(5'-phospho-D-ribitylamino)uracil + NADP+ <=> 5-Amino-6-(5'-phosphoribosylamino)uracil + NADPH + H+ (R03458, EC 1.1.1.193). Catalysed by diaminohydroxyphosphoribosylaminopyrimidine deaminase / 5-amino-6-(5-phosphoribosylamino)uracil reductase: THEMA_05055.
4) 5-Amino-6-(5'-phospho-D-ribitylamino)uracil => 5-Amino-6-(1-D-ribitylamino)uracil. Reaction R07280. No gene is listed for this step.
5) New starting compound: D-Ribulose 5-phosphate => L-3,4-Dihydroxybutan-2-one 4-phosphate. D-Ribulose 5-phosphate <=> L-3,4-Dihydroxybutan-2-one 4-phosphate + Formate (R07281, EC 4.1.99.12). Catalysed by 3,4-dihydroxy 2-butanone 4-phosphate synthase / GTP cyclohydrolase II: THEMA_05065.
6) 5-Amino-6-(1-D-ribitylamino)uracil + L-3,4-Dihydroxybutan-2-one 4-phosphate => 6,7-Dimethyl-8-(D-ribityl)lumazine. 5-Amino-6-(1-D-ribitylamino)uracil + L-3,4-Dihydroxybutan-2-one 4-phosphate <=> 6,7-Dimethyl-8-(D-ribityl)lumazine + 2 H2O + Orthophosphate (R04457, EC 2.5.1.78). Catalysed by 6,7-dimethyl-8-ribityllumazine synthase: ribH (THEMA_05070).
7) 6,7-Dimethyl-8-(D-ribityl)lumazine => Riboflavin. 2 6,7-Dimethyl-8-(D-ribityl)lumazine <=> Riboflavin + 5-Amino-6-(1-D-ribitylamino)uracil (R00066, EC 2.5.1.9). Catalysed by riboflavin synthase: THEMA_05060.
8) Riboflavin => FMN. ATP + Riboflavin <=> ADP + FMN (R00549, EC 2.7.1.26). Catalysed by riboflavin kinase / FMN adenylyltransferase: THEMA_00350.
9) FMN => FAD. ATP + FMN <=> Diphosphate + FAD (R00161, EC 2.7.7.2). Catalysed by riboflavin kinase / FMN adenylyltransferase: THEMA_00350.

## Reaction sequence 6 (genes listed for only part of it)
1) Malonyl-[acyl-carrier protein] => Malonyl-[acp] methyl ester. Reaction R09543. No gene is listed for this step.
2) Malonyl-[acp] methyl ester => 3-Ketoglutaryl-[acp] methyl ester. Malonyl-[acp] methyl ester + Malonyl-[acyl-carrier protein] <=> 3-Ketoglutaryl-[acp] methyl ester + CO2 + Acyl-carrier protein (R10115, EC 2.3.1.179). Catalysed by 3-oxoacyl-[acyl-carrier-protein] synthase II: THEMA_00640.
3) 3-Ketoglutaryl-[acp] methyl ester => 3-Hydroxyglutaryl-[acp] methyl ester. 3-Ketoglutaryl-[acp] methyl ester + NADPH + H+ <=> 3-Hydroxyglutaryl-[acp] methyl ester + NADP+ (R10116, EC 1.1.1.100). Catalysed by 3-oxoacyl-[acyl-carrier protein] reductase: THEMA_05620, THEMA_08490.
4) 3-Hydroxyglutaryl-[acp] methyl ester => Enoylglutaryl-[acp] methyl ester. 3-Hydroxyglutaryl-[acp] methyl ester <=> Enoylglutaryl-[acp] methyl ester + H2O (R10117, EC 4.2.1.59). Catalysed by 3-hydroxyacyl-[acyl-carrier-protein] dehydratase: THEMA_00645.
5) Enoylglutaryl-[acp] methyl ester => Glutaryl-[acp] methyl ester. Reaction R10118. No gene is listed for this step.
6) Glutaryl-[acp] methyl ester => 3-Ketopimeloyl-[acp] methyl ester. Glutaryl-[acp] methyl ester + Malonyl-[acyl-carrier protein] <=> 3-Ketopimeloyl-[acp] methyl ester + CO2 + Acyl-carrier protein (R10119, EC 2.3.1.179). Catalysed by 3-oxoacyl-[acyl-carrier-protein] synthase II: THEMA_00640.
7) 3-Ketopimeloyl-[acp] methyl ester => 3-Hydroxypimeloyl-[acp] methyl ester. 3-Ketopimeloyl-[acp] methyl ester + NADPH + H+ <=> 3-Hydroxypimeloyl-[acp] methyl ester + NADP+ (R10120, EC 1.1.1.100). Catalysed by 3-oxoacyl-[acyl-carrier protein] reductase: THEMA_05620, THEMA_08490.
8) 3-Hydroxypimeloyl-[acp] methyl ester => Enoylpimeloyl-[acp] methyl ester. 3-Hydroxypimeloyl-[acp] methyl ester <=> Enoylpimeloyl-[acp] methyl ester + H2O (R10121, EC 4.2.1.59). Catalysed by 3-hydroxyacyl-[acyl-carrier-protein] dehydratase: THEMA_00645.
9) Enoylpimeloyl-[acp] methyl ester => Pimeloyl-[acyl-carrier protein] methyl ester. Reaction R10122. No gene is listed for this step.
10) Pimeloyl-[acyl-carrier protein] methyl ester => Pimeloyl-[acyl-carrier protein]. Reaction R09725. No gene is listed for this step.

## Reaction sequence 7 (genes listed for only part of it)
1) Sulfur-carrier protein => Adenylyl-[sulfur-carrier protein]. Reaction R07459. No gene is listed for this step.
2) Adenylyl-[sulfur-carrier protein] => Thiocarboxy-[sulfur-carrier protein]. [Enzyme]-S-sulfanylcysteine + Adenylyl-[sulfur-carrier protein] + Reduced acceptor <=> AMP + Thiocarboxy-[sulfur-carrier protein] + [Enzyme]-cysteine + Acceptor (R07461, EC 2.8.1.4). Catalysed by tRNA uracil 4-sulfurtransferase: THEMA_05770.
3) New starting compound: L-Tyrosine => Iminoglycine. L-Tyrosine + S-Adenosyl-L-methionine + Reduced acceptor <=> Iminoglycine + 4-Cresol + 5'-Deoxyadenosine + L-Methionine + Acceptor (R10246, EC 4.1.99.19). Catalysed by 2-iminoacetate synthase: THEMA_08000.
4) 1-Deoxy-D-xylulose 5-phosphate + Iminoglycine + Thiocarboxy-[sulfur-carrier protein] => 2-[(2R,5Z)-2-Carboxy-4-methylthiazol-5(2H)-ylidene]ethyl phosphate. Reaction R10247. No gene is listed for this step.
5) 2-[(2R,5Z)-2-Carboxy-4-methylthiazol-5(2H)-ylidene]ethyl phosphate => 2-(2-Carboxy-4-methylthiazol-5-yl)ethyl phosphate. Reaction R09977. No gene is listed for this step.
6) New starting compound: Aminoimidazole ribotide => 4-Amino-2-methyl-5-(phosphooxymethyl)pyrimidine. Aminoimidazole ribotide + S-Adenosyl-L-methionine <=> 4-Amino-2-methyl-5-(phosphooxymethyl)pyrimidine + 5'-Deoxyadenosine + L-Methionine + Formate + CO (R03472, EC 4.1.99.17). Catalysed by phosphomethylpyrimidine synthase: THEMA_00710.
7) 4-Amino-2-methyl-5-(phosphooxymethyl)pyrimidine => 4-Amino-5-hydroxymethyl-2-methylpyrimidine diphosphate. ATP + 4-Amino-2-methyl-5-(phosphooxymethyl)pyrimidine <=> ADP + 4-Amino-5-hydroxymethyl-2-methylpyrimidine diphosphate (R04509, EC 2.7.4.7). Catalysed by hydroxymethylpyrimidine kinase / phosphomethylpyrimidine kinase / thiamine-phosphate diphosphorylase: THEMA_00700.
8) 4-Amino-5-hydroxymethyl-2-methylpyrimidine diphosphate + 2-(2-Carboxy-4-methylthiazol-5-yl)ethyl phosphate => Thiamin monophosphate. 4-Amino-5-hydroxymethyl-2-methylpyrimidine diphosphate + 2-(2-Carboxy-4-methylthiazol-5-yl)ethyl phosphate <=> Thiamin monophosphate + Diphosphate + CO2 (R10712, EC 2.5.1.3). Catalysed by hydroxymethylpyrimidine kinase / phosphomethylpyrimidine kinase / thiamine-phosphate diphosphorylase: THEMA_00700.
9) Thiamin monophosphate => Thiamin diphosphate. Reaction R00617. No gene is listed for this step.

## Reaction sequence 8 (genes listed for only part of it)
1) L-Valine <=> 3-Methyl-2-oxobutanoic acid. L-Valine + 2-Oxoglutarate <=> 3-Methyl-2-oxobutanoic acid + L-Glutamate (R01214, EC 2.6.1.42). Catalysed by branched-chain amino acid aminotransferase: THEMA_00485.
2) 3-Methyl-2-oxobutanoic acid => 2-Dehydropantoate. 5,10-Methylenetetrahydrofolate + 3-Methyl-2-oxobutanoic acid + H2O <=> Tetrahydrofolate + 2-Dehydropantoate (R01226, EC 2.1.2.11). Catalysed by 3-methyl-2-oxobutanoate hydroxymethyltransferase: THEMA_05595.
3) 2-Dehydropantoate => (R)-Pantoate. Reaction R02472. No gene is listed for this step.
4) New starting compound: L-Aspartate => beta-Alanine. L-Aspartate <=> beta-Alanine + CO2 (R00489, EC 4.1.1.11). Catalysed by aspartate 1-decarboxylase: THEMA_09655.
5) (R)-Pantoate + beta-Alanine => Pantothenate. ATP + (R)-Pantoate + beta-Alanine <=> AMP + Diphosphate + Pantothenate (R02473, EC 6.3.2.1). Catalysed by pantoate--beta-alanine ligase: THEMA_08970.

## Reaction sequence 9 (genes listed for only part of it)
1) IMP => N6-(1,2-Dicarboxyethyl)-AMP. GTP + IMP + L-Aspartate <=> GDP + Orthophosphate + N6-(1,2-Dicarboxyethyl)-AMP (R01135, EC 6.3.4.4). Catalysed by adenylosuccinate synthase: THEMA_08865.
2) N6-(1,2-Dicarboxyethyl)-AMP => AMP. N6-(1,2-Dicarboxyethyl)-AMP <=> Fumarate + AMP (R01083, EC 4.3.2.2). Catalysed by adenylosuccinate lyase: THEMA_08870.
3) AMP => ADP. ATP + AMP <=> 2 ADP (R00127, EC 2.7.4.3). Catalysed by adenylate kinase: THEMA_06905.
4) ADP => ATP. Reaction R00331. No gene is listed for this step.

## Reaction sequence 10 (genes listed for only part of it)
1) UMP <=> UDP. ATP + UMP <=> ADP + UDP (R00158, EC 2.7.4.22). Catalysed by uridylate kinase: pyrH (THEMA_06230).
2) UDP <=> UTP. Reaction R00156. No gene is listed for this step.
3) UTP => CTP. ATP + UTP + Ammonia <=> ADP + Orthophosphate + CTP (R00571, EC 6.3.4.2). Catalysed by CTP synthase: pyrG (THEMA_00635). Alternatively: ATP + UTP + L-Glutamine + H2O <=> ADP + Orthophosphate + CTP + L-Glutamate (R00573, EC 6.3.4.2). Catalysed by CTP synthase: pyrG.
4) CTP <=> CDP. Reaction R00570. No gene is listed for this step.

## Further reactions
L-Glutamate => L-Glutamyl-tRNA(Glu). tRNA(Glu) + L-Glutamate + ATP <=> L-Glutamyl-tRNA(Glu) + Diphosphate + AMP (R05578, EC 6.1.1.17, 6.1.1.24). Catalysed by glutamyl-tRNA synthetase: THEMA_04795; nondiscriminating glutamyl-tRNA synthetase: gltX (THEMA_07585).
1,4-Dihydroxy-2-naphthoate + all-trans-Polyprenyl diphosphate => Demethylmenaquinol. all-trans-Polyprenyl diphosphate + 1,4-Dihydroxy-2-naphthoate <=> Demethylmenaquinol + Diphosphate + CO2 (R10757, EC 2.5.1.74). Catalysed by 1,4-dihydroxy-2-naphthoate polyprenyltransferase: THEMA_06650.
Demethylmenaquinol => Menaquinol. Demethylmenaquinol + S-Adenosyl-L-methionine <=> Menaquinol + S-Adenosyl-L-homocysteine (R09736, EC 2.1.1.163). Catalysed by demethylmenaquinone methyltransferase / 2-methoxy-6-polyprenyl-1,4-benzoquinol methylase: THEMA_00885.
2-Methoxy-6-all-trans-polyprenyl-1,4-benzoquinol => 5-Methoxy-2-methyl-3-(all-trans-polyprenyl)benzene-1,4-diol. S-Adenosyl-L-methionine + 2-Methoxy-6-all-trans-polyprenyl-1,4-benzoquinol <=> S-Adenosyl-L-homocysteine + 5-Methoxy-2-methyl-3-(all-trans-polyprenyl)benzene-1,4-diol (R09737, EC 2.1.1.201). Catalysed by demethylmenaquinone methyltransferase / 2-methoxy-6-polyprenyl-1,4-benzoquinol methylase: THEMA_00885.
Cob(II)yrinate a,c diamide => Adenosyl cobyrinate a,c diamide. 2 ATP + 2 Cob(II)yrinate a,c diamide + [Reduced NADPH---hemoprotein reductase] <=> 2 Triphosphate + 2 Adenosyl cobyrinate a,c diamide + [Oxidized NADPH---hemoprotein reductase] (R12184, EC 2.5.1.17). Catalysed by cob(I)alamin adenosyltransferase: THEMA_06985.
D-Fructose 6-phosphate => D-Mannose 6-phosphate. D-Mannose 6-phosphate <=> D-Fructose 6-phosphate (R00772, EC 5.3.1.8). Catalysed by mannose-6-phosphate isomerase: THEMA_00975.
6-(Hydroxymethyl)-7,8-dihydropterin => Dihydropteroate. 6-(Hydroxymethyl)-7,8-dihydropterin + 4-Aminobenzoate <=> Dihydropteroate + H2O (R03066, EC 2.5.1.15). Catalysed by dihydropteroate synthase: THEMA_04600.
6-Hydroxymethyl-7,8-dihydropterin diphosphate => Dihydropteroate. 6-Hydroxymethyl-7,8-dihydropterin diphosphate + 4-Aminobenzoate <=> Diphosphate + Dihydropteroate (R03067, EC 2.5.1.15). Catalysed by dihydropteroate synthase: THEMA_04600.
Dihydropteroate => Dihydrofolate. ATP + Dihydropteroate + L-Glutamate <=> ADP + Orthophosphate + Dihydrofolate (R02237, EC 6.3.2.12, 6.3.2.17). Catalysed by dihydrofolate synthase / folylpolyglutamate synthase: THEMA_03970.
Dihydrofolate <=> Tetrahydrofolate. Tetrahydrofolate + NAD+ <=> Dihydrofolate + NADH + H+ (R00936, EC 1.5.1.3). Catalysed by dihydrofolate reductase: THEMA_06040.
Dihydrofolate <=> Tetrahydrofolate. Tetrahydrofolate + NADP+ <=> Dihydrofolate + NADPH + H+ (R00939, EC 1.5.1.3). Catalysed by dihydrofolate reductase: THEMA_06040.
beta-D-Glucuronoside => D-Glucuronate. H2O + beta-D-Glucuronoside <=> D-Glucuronate + Alcohol (R01478, EC 3.2.1.31). Catalysed by beta-glucuronidase: THEMA_09050.
Thiamin monophosphate => Thiamine. Thiamin monophosphate + H2O <=> Thiamine + Orthophosphate (R02135, EC 3.1.3.1). Catalysed by alkaline phosphatase: THEMA_04025.
Thiamine => Thiamin diphosphate. ATP + Thiamine <=> AMP + Thiamin diphosphate (R00619, EC 2.7.6.2). Catalysed by thiamine pyrophosphokinase: THEMA_00195.
Dethiobiotin => Biotin. Dethiobiotin + Sulfur donor + 2 S-Adenosyl-L-methionine + 2 e- + 2 H+ <=> Biotin + 2 L-Methionine + 2 5'-Deoxyadenosine (R01078, EC 2.8.1.6). Catalysed by biotin synthase: THEMA_07990.
Glycine + NAD+ => ADP-5-ethyl-4-methylthiazole-2-carboxylate. NAD+ + Glycine + Hydrogen sulfide <=> Nicotinamide + ADP-5-ethyl-4-methylthiazole-2-carboxylate + 3 H2O (R12026, EC 2.4.2.59). Catalysed by sulfide-dependent adenosine diphosphate thiazole synthase: THEMA_00715.
(2R)-O-Phospho-3-sulfolactate => (2R)-3-Sulfolactate. (2R)-O-Phospho-3-sulfolactate + H2O <=> (2R)-3-Sulfolactate + Orthophosphate (R05789, EC 3.1.3.71). Catalysed by 2-phosphosulfolactate phosphatase: THEMA_00665.
Octanoyl-[acp] => [Glycine cleavage system H]-N6-octanoyl-L-lysine. Octanoyl-[acp] + Glycine cleavage system H <=> [Glycine cleavage system H]-N6-octanoyl-L-lysine + Acyl-carrier protein (R12428, EC 2.3.1.181). Catalysed by lipoyl(octanoyl) transferase: THEMA_01125.
D-Ribose 5-phosphate + D-Glyceraldehyde 3-phosphate + L-Glutamine => Pyridoxal phosphate. D-Ribose 5-phosphate + D-Glyceraldehyde 3-phosphate + L-Glutamine <=> Pyridoxal phosphate + L-Glutamate + 3 H2O + Orthophosphate (R10089, EC 4.3.3.6). Catalysed by pyridoxal 5'-phosphate synthase pdxS subunit: THEMA_02325; pyridoxal 5'-phosphate synthase pdxT subunit: THEMA_02330.
7,8-Dihydroneopterin 3'-triphosphate => 7,8-Dihydroneopterin. 7,8-Dihydroneopterin 3'-triphosphate + 3 H2O <=> 7,8-Dihydroneopterin + 3 Orthophosphate (R04620, EC 3.1.3.1). Catalysed by alkaline phosphatase: THEMA_04025.
GTP => 7,8-Dihydroneopterin 3'-triphosphate. GTP + H2O <=> 7,8-Dihydroneopterin 3'-triphosphate + Formate (R00424, EC 3.5.4.16). Catalysed by GTP cyclohydrolase IB: THEMA_04605.
7,8-Dihydroneopterin 3'-triphosphate => 6-Pyruvoyltetrahydropterin. 7,8-Dihydroneopterin 3'-triphosphate <=> 6-Pyruvoyltetrahydropterin + Triphosphate (R04286, EC 4.2.3.12). Catalysed by 6-pyruvoyltetrahydropterin/6-carboxytetrahydropterin synthase: THEMA_04610.
4-Methyl-5-(2-phosphooxyethyl)thiazole + 4-Amino-5-hydroxymethyl-2-methylpyrimidine diphosphate => Thiamin monophosphate. 4-Amino-5-hydroxymethyl-2-methylpyrimidine diphosphate + 4-Methyl-5-(2-phosphooxyethyl)thiazole <=> Diphosphate + Thiamin monophosphate (R03223, EC 2.5.1.3). Catalysed by hydroxymethylpyrimidine kinase / phosphomethylpyrimidine kinase / thiamine-phosphate diphosphorylase: THEMA_00700.
NAD+ => NADP+. ATP + NAD+ <=> ADP + NADP+ (R00104, EC 2.7.1.23). Catalysed by NAD+ kinase: pnk (THEMA_05570).
6-Hydroxymethyl-7,8-dihydropterin diphosphate => N-[(7,8-Dihydropterin-6-yl)methyl]-4-(beta-D-ribofuranosyl)aniline 5'-phosphate. 6-Hydroxymethyl-7,8-dihydropterin diphosphate + 4-(beta-D-Ribofuranosyl)aniline 5'-phosphate <=> N-[(7,8-Dihydropterin-6-yl)methyl]-4-(beta-D-ribofuranosyl)aniline 5'-phosphate + Diphosphate (R10339, EC 2.5.1.105). Catalysed by 7,8-dihydropterin-6-yl-methyl-4-(beta-D-ribofuranosyl)aminobenzene 5'-phosphate synthase: THEMA_05845.
Dihydrofolate <=> Folate. Dihydrofolate + NAD+ <=> Folate + NADH + H+ (R02235, EC 1.5.1.3). Catalysed by dihydrofolate reductase: THEMA_06040.
Folate => Tetrahydrofolate. Tetrahydrofolate + 2 NAD+ <=> Folate + 2 NADH + 2 H+ (R00937, EC 1.5.1.3). Catalysed by dihydrofolate reductase: THEMA_06040.
Tetrahydrofolate <=> THF-L-glutamate. ATP + Tetrahydrofolate + L-Glutamate <=> ADP + Orthophosphate + THF-L-glutamate (R00942, EC 6.3.2.17). Catalysed by dihydrofolate synthase / folylpolyglutamate synthase: THEMA_03970.
Folate => Tetrahydrofolate. Tetrahydrofolate + 2 NADP+ <=> Folate + 2 NADPH + 2 H+ (R00940, EC 1.5.1.3). Catalysed by dihydrofolate reductase: THEMA_06040.
Dihydrofolate <=> Folate. Dihydrofolate + NADP+ <=> Folate + NADPH + H+ (R02236, EC 1.5.1.3). Catalysed by dihydrofolate reductase: THEMA_06040.
4-Amino-5-hydroxymethyl-2-methylpyrimidine => 4-Amino-2-methyl-5-(phosphooxymethyl)pyrimidine. ATP + 4-Amino-5-hydroxymethyl-2-methylpyrimidine <=> ADP + 4-Amino-2-methyl-5-(phosphooxymethyl)pyrimidine (R03471, EC 2.7.1.49). Catalysed by hydroxymethylpyrimidine kinase / phosphomethylpyrimidine kinase / thiamine-phosphate diphosphorylase: THEMA_00700.
Enzyme N6-(dihydrolipoyl)lysine <=> Enzyme N6-(lipoyl)lysine. Enzyme N6-(dihydrolipoyl)lysine + NAD+ <=> Enzyme N6-(lipoyl)lysine + NADH + H+ (R07618, EC 1.8.1.4). Catalysed by dihydrolipoyl dehydrogenase: THEMA_02815.
L-Methionine => S-Adenosyl-L-methionine. Orthophosphate + Diphosphate + S-Adenosyl-L-methionine <=> ATP + L-Methionine + H2O (R00177, EC 2.5.1.6). Catalysed by S-adenosylmethionine synthetase: THEMA_05955.
Nicotinamide => Nicotinate. Nicotinamide + H2O <=> Nicotinate + Ammonia (R01268, EC 3.5.1.19). Catalysed by nicotinamidase/pyrazinamidase: THEMA_02315.
Nicotinate => Nicotinate D-ribonucleotide. Nicotinate D-ribonucleotide + Diphosphate + ADP + Orthophosphate <=> Nicotinate + 5-Phospho-alpha-D-ribose 1-diphosphate + ATP + H2O + H+ (R01724, EC 6.3.4.21). Catalysed by nicotinate phosphoribosyltransferase: THEMA_02320.
Cob(I)alamin => Cobamide coenzyme. ATP + Cob(I)alamin <=> Triphosphate + Cobamide coenzyme (R01492, EC 2.5.1.17). Catalysed by cob(I)alamin adenosyltransferase: THEMA_06985.
L-Cysteine => [Enzyme]-S-sulfanylcysteine. [Enzyme]-cysteine + L-Cysteine <=> [Enzyme]-S-sulfanylcysteine + L-Alanine (R07460, EC 2.8.1.7). Catalysed by cysteine desulfurase: THEMA_05780.
7,8-Dihydrobiopterin => Tetrahydrobiopterin. Tetrahydrobiopterin + NADP+ <=> 7,8-Dihydrobiopterin + NADPH + H+ (R11765, EC 1.5.1.3). Catalysed by dihydrofolate reductase: THEMA_06040.
THF-polyglutamate <=> THF-polyglutamate. ATP + THF-polyglutamate(n) + L-Glutamate <=> ADP + Orthophosphate + THF-polyglutamate(n+1) (R04241, EC 6.3.2.17). Catalysed by dihydrofolate synthase / folylpolyglutamate synthase: THEMA_03970.

## Other genes on the map
THEMA_04595: 2-amino-4-hydroxy-6-hydroxymethyldihydropteridine pyrophosphokinase [K00950; EC 2.7.6.3]

Name of this pathway: Biosynthesis of cofactors - Thermotoga maritima MSB8
KEGG pathway tmi01240
Class: Pathway map

## Modules complete in this genome
De novo pyrimidine biosynthesis, glutamine (+ PRPP) => UMP (M00051)
C1-unit interconversion, prokaryotes (M00140)
NAD biosynthesis, aspartate => quinolinate => NAD (M00115)
Coenzyme A biosynthesis, pantothenate => CoA (M00120)
Pyridoxal phosphate biosynthesis, R5P + glyceraldehyde-3P + glutamine => pyridoxal-P (M00916)
